Cardiolipin Biosynthesis CL(18:2(9Z,12Z)/18:0/18:4(6Z,9Z,12Z,15Z)/20:2(11Z,14Z)) (SMP0657185)

Organism: Rattus norvegicus
Category: Metabolite Pathway / Metabolic
Propagated by homology from SMP0217284

Summary
Cardiolipin (CL) is an important component of the inner mitochondrial membrane where it constitutes about 20% of the total lipid composition. It is essential for the optimal function of numerous enzymes that are involved in mitochondrial energy metabolism (Wikipedia). Cardiolipin biosynthesis occurs mainly in the mitochondria, but there also exists an alternative synthesis route for CDP-diacylglycerol that takes place in the endoplasmic reticulum. This second route may supplement this pathway. All membrane-localized enzymes are coloured dark green in the image. First, dihydroxyacetone phosphate (or glycerone phosphate) from glycolysis is used by the cytosolic enzyme glycerol-3-phosphate dehydrogenase [NAD(+)] to synthesize sn-glycerol 3-phosphate. Second, the mitochondrial outer membrane enzyme glycerol-3-phosphate acyltransferase esterifies an acyl-group to the sn-1 position of sn-glycerol 3-phosphate to form 1-acyl-sn-glycerol 3-phosphate (lysophosphatidic acid or LPA). Third, the enzyme 1-acyl-sn-glycerol-3-phosphate acyltransferase converts LPA into phosphatidic acid (PA or 1,2-diacyl-sn-glycerol 3-phosphate) by esterifying an acyl-group to the sn-2 position of the glycerol backbone. PA is then transferred to the inner mitochondrial membrane to continue cardiolipin synthesis. Fourth, magnesium-dependent phosphatidate cytidylyltransferase catalyzes the conversion of PA into CDP-diacylglycerol. Fifth, CDP-diacylglycerol--glycerol-3-phosphate 3-phosphatidyltransferase synthesizes phosphatidylglycerophosphate (PGP). Sixth, phosphatidylglycerophosphatase and protein-tyrosine phosphatase dephosphorylates PGP to form phosphatidylglycerol (PG). Last, cardiolipin synthase catalyzes the synthesis of cardiolipin by transferring a phosphatidyl group from a second CDP-diacylglycerol to PG. It requires a divalent metal cation cofactor.

References
PMID 15057822, PMID 22673903, PMID 15489334, PMID 15632090